A KEGG organism pathway
Organism: Paracoccus albus (Prokaryotes > Bacteria > Alphaproteobacteria > Paracoccus)
The steps and any description are KEGG's general ones. This genome's genes are matched to them by orthology.
Only part of this genome's gene assignments is listed here.

Reaction sequence 1
1. beta-D-Glucose 6-phosphate => D-Glucono-1,5-lactone 6-phosphate. beta-D-Glucose 6-phosphate + NADP+ <=> D-Glucono-1,5-lactone 6-phosphate + NADPH + H+ (R02736, EC 1.1.1.363, 1.1.1.49). Catalysed by glucose-6-phosphate 1-dehydrogenase: zwf (PAF20_11155). Alternatively: beta-D-Glucose 6-phosphate + NAD+ <=> D-Glucono-1,5-lactone 6-phosphate + NADH + H+ (R10907, EC 1.1.1.363). Catalysed by glucose-6-phosphate 1-dehydrogenase: zwf.
2. D-Glucono-1,5-lactone 6-phosphate => 6-Phospho-D-gluconate. D-Glucono-1,5-lactone 6-phosphate + H2O <=> 6-Phospho-D-gluconate (R02035, EC 3.1.1.31). Catalysed by 6-phosphogluconolactonase: pgl (PAF20_11150).
3. 6-Phospho-D-gluconate => D-Ribulose 5-phosphate. 6-Phospho-D-gluconate + NADP+ <=> D-Ribulose 5-phosphate + CO2 + NADPH + H+ (R01528, EC 1.1.1.44). Catalysed by 6-phosphogluconate dehydrogenase: gndA (PAF20_05415). Alternatively: 6-Phospho-D-gluconate + NAD+ <=> D-Ribulose 5-phosphate + CO2 + NADH + H+ (R10221, EC 1.1.1.343). Catalysed by 6-phosphogluconate dehydrogenase: gndA.
4. D-Ribulose 5-phosphate <=> D-Xylulose 5-phosphate (R01529, EC 5.1.3.1). Catalysed by ribulose-phosphate 3-epimerase: rpe (PAF20_13675).
5. From the product of step 3: D-Ribulose 5-phosphate <=> D-Ribose 5-phosphate. D-Ribose 5-phosphate <=> D-Ribulose 5-phosphate (R01056, EC 5.3.1.6). Catalysed by ribose 5-phosphate isomerase A: rpiA (PAF20_04420).
6. D-Ribose 5-phosphate + D-Xylulose 5-phosphate <=> Sedoheptulose 7-phosphate + D-Glyceraldehyde 3-phosphate. Sedoheptulose 7-phosphate + D-Glyceraldehyde 3-phosphate <=> D-Ribose 5-phosphate + D-Xylulose 5-phosphate (R01641, EC 2.2.1.1). Catalysed by transketolase: tkt (PAF20_08825), PAF20_17620, PAF20_17625.
7. Sedoheptulose 7-phosphate + D-Glyceraldehyde 3-phosphate <=> D-Erythrose 4-phosphate + D-Fructose 6-phosphate (R08575, EC 2.2.1.2). Catalysed by transaldolase: fsa (PAF20_09320).
8. D-Erythrose 4-phosphate + D-Xylulose 5-phosphate <=> D-Fructose 6-phosphate + D-Glyceraldehyde 3-phosphate. D-Fructose 6-phosphate + D-Glyceraldehyde 3-phosphate <=> D-Erythrose 4-phosphate + D-Xylulose 5-phosphate (R01067, EC 2.2.1.1). Catalysed by transketolase: tkt, PAF20_17620, PAF20_17625.
9. D-Fructose 6-phosphate <=> alpha-D-Glucose 6-phosphate. alpha-D-Glucose 6-phosphate <=> D-Fructose 6-phosphate (R13199, EC 5.3.1.9). Catalysed by glucose-6-phosphate isomerase: pgi (PAF20_11145); glucose-6-phosphate isomerase, archaeal: PAF20_06860.
10. alpha-D-Glucose 6-phosphate <=> beta-D-Glucose 6-phosphate (R02739, EC 5.3.1.9). Catalysed by glucose-6-phosphate isomerase: pgi; glucose-6-phosphate isomerase, archaeal: PAF20_06860.

Reaction sequence 2
1. alpha-D-Glucose => alpha-D-Glucose 6-phosphate. ATP + alpha-D-Glucose <=> ADP + alpha-D-Glucose 6-phosphate (R01786, EC 2.7.1.2). Catalysed by glucokinase: PAF20_14730.
2. alpha-D-Glucose 6-phosphate <=> D-Fructose 6-phosphate. Reaction R13199 (pgi, PAF20_06860), as in step 9 of reaction sequence 1.
3. D-Fructose 6-phosphate => D-Fructose 1,6-bisphosphate. ATP + D-Fructose 6-phosphate <=> ADP + D-Fructose 1,6-bisphosphate (R00756, EC 2.7.1.11). Catalysed by 6-phosphofructokinase 2: PAF20_12115.
4. D-Fructose 1,6-bisphosphate <=> Glycerone phosphate + D-Glyceraldehyde 3-phosphate (R01068, EC 4.1.2.13). Catalysed by fructose-bisphosphate aldolase, class I: PAF20_09705.
5. Glycerone phosphate <=> D-Glyceraldehyde 3-phosphate. D-Glyceraldehyde 3-phosphate <=> Glycerone phosphate (R01015, EC 5.3.1.1). Catalysed by triosephosphate isomerase (TIM): tpiA (PAF20_02735).
6. D-Glyceraldehyde 3-phosphate <=> 3-Phospho-D-glyceroyl phosphate. D-Glyceraldehyde 3-phosphate + Orthophosphate + NAD+ <=> 3-Phospho-D-glyceroyl phosphate + NADH + H+ (R01061, EC 1.2.1.12). Catalysed by glyceraldehyde 3-phosphate dehydrogenase (phosphorylating): gap (PAF20_11815).
7. 3-Phospho-D-glyceroyl phosphate <=> 3-Phospho-D-glycerate. ATP + 3-Phospho-D-glycerate <=> ADP + 3-Phospho-D-glyceroyl phosphate (R01512, EC 2.7.2.3). Catalysed by phosphoglycerate kinase: PAF20_03385.
8. 3-Phospho-D-glycerate <=> 2-Phospho-D-glycerate. 2-Phospho-D-glycerate <=> 3-Phospho-D-glycerate (R01518, EC 5.4.2.12). Catalysed by 2,3-bisphosphoglycerate-independent phosphoglycerate mutase: gpmI (PAF20_00360).
9. 2-Phospho-D-glycerate <=> Phosphoenolpyruvate. 2-Phospho-D-glycerate <=> Phosphoenolpyruvate + H2O (R00658, EC 4.2.1.11). Catalysed by enolase 1/2/3: eno (PAF20_04120).
10. Phosphoenolpyruvate => Pyruvate. ATP + Pyruvate <=> ADP + Phosphoenolpyruvate (R00200, EC 2.7.1.40). Catalysed by pyruvate kinase: pyk (PAF20_04335).

Reaction sequence 3
1. Acetyl-CoA + Oxaloacetate <=> Citrate. Citrate + CoA <=> Acetyl-CoA + H2O + Oxaloacetate (R00351, EC 2.3.3.1, 2.3.3.5). Catalysed by citrate synthase: gltA (PAF20_10445); 2-methylcitrate synthase: prpC (PAF20_13385).
2. Citrate => Isocitrate. Citrate <=> cis-Aconitate + H2O (R01325, EC 4.2.1.3). Catalysed by aconitate hydratase 2 / 2-methylisocitrate dehydratase: PAF20_14400; aconitate hydratase A / 2-methylisocitrate dehydratase: acnA (PAF20_02120). Then: Isocitrate <=> cis-Aconitate + H2O (R01900, EC 4.2.1.3). Catalysed by aconitate hydratase 2 / 2-methylisocitrate dehydratase: PAF20_14400; aconitate hydratase A / 2-methylisocitrate dehydratase: acnA. Alternatively: Citrate <=> Isocitrate (R01324, EC 4.2.1.3). Catalysed by aconitate hydratase 2 / 2-methylisocitrate dehydratase: PAF20_14400; aconitate hydratase A / 2-methylisocitrate dehydratase: acnA.
3. Isocitrate => 2-Oxoglutarate. Isocitrate + NADP+ <=> Oxalosuccinate + NADPH + H+ (R01899, EC 1.1.1.42). Catalysed by isocitrate dehydrogenase: PAF20_09135. Then: Oxalosuccinate <=> 2-Oxoglutarate + CO2 (R00268, EC 1.1.1.42). Catalysed by isocitrate dehydrogenase: PAF20_09135. Alternatively: Isocitrate + NADP+ <=> 2-Oxoglutarate + CO2 + NADPH + H+ (R00267, EC 1.1.1.42). Catalysed by isocitrate dehydrogenase: PAF20_09135.
4. 2-Oxoglutarate + Enzyme N6-(lipoyl)lysine => [Dihydrolipoyllysine-residue succinyltransferase] S-succinyldihydrolipoyllysine. 2-Oxoglutarate + Thiamin diphosphate <=> 3-Carboxy-1-hydroxypropyl-ThPP + CO2 (R00621, EC 1.2.4.2). Catalysed by 2-oxoglutarate dehydrogenase E1 component: PAF20_03195. Then: 3-Carboxy-1-hydroxypropyl-ThPP + Enzyme N6-(lipoyl)lysine <=> [Dihydrolipoyllysine-residue succinyltransferase] S-succinyldihydrolipoyllysine + Thiamin diphosphate (R03316, EC 1.2.4.2). Catalysed by 2-oxoglutarate dehydrogenase E1 component: PAF20_03195. Alternatively: 2-Oxoglutarate + Enzyme N6-(lipoyl)lysine <=> [Dihydrolipoyllysine-residue succinyltransferase] S-succinyldihydrolipoyllysine + CO2 (R01700, EC 1.2.4.2). Catalysed by 2-oxoglutarate dehydrogenase E1 component: PAF20_03195.
5. [Dihydrolipoyllysine-residue succinyltransferase] S-succinyldihydrolipoyllysine => Succinyl-CoA + Enzyme N6-(dihydrolipoyl)lysine. Succinyl-CoA + Enzyme N6-(dihydrolipoyl)lysine <=> CoA + [Dihydrolipoyllysine-residue succinyltransferase] S-succinyldihydrolipoyllysine (R02570, EC 2.3.1.61). Catalysed by 2-oxoglutarate dehydrogenase E2 component (dihydrolipoamide succinyltransferase): odhB (PAF20_03190).
6. Enzyme N6-(dihydrolipoyl)lysine => Enzyme N6-(lipoyl)lysine. Enzyme N6-(dihydrolipoyl)lysine + NAD+ <=> Enzyme N6-(lipoyl)lysine + NADH + H+ (R07618, EC 1.8.1.4). Catalysed by dihydrolipoyl dehydrogenase: lpdA (PAF20_07845), lpdA (PAF20_11120).
7. Succinyl-CoA <=> Succinate. ATP + Succinate + CoA <=> ADP + Orthophosphate + Succinyl-CoA (R00405, EC 6.2.1.5). Catalysed by succinyl-CoA synthetase alpha subunit: sucD (PAF20_03210); succinyl-CoA synthetase beta subunit: sucC (PAF20_03215).
8. Succinate <=> Fumarate. Quinone + Succinate <=> Hydroquinone + Fumarate (R02164, EC 1.3.5.1). Catalysed by succinate dehydrogenase flavoprotein subunit: sdhA (PAF20_03255); succinate dehydrogenase iron-sulfur subunit: PAF20_03270; succinate dehydrogenase cytochrome b subunit: sdhC (PAF20_03245); succinate dehydrogenase membrane anchor subunit: PAF20_03250.
9. Fumarate <=> (S)-Malate. (S)-Malate <=> Fumarate + H2O (R01082, EC 4.2.1.2). Catalysed by fumarate hydratase, class II: fumC (PAF20_11765).
10. (S)-Malate <=> Oxaloacetate. (S)-Malate + NAD+ <=> Oxaloacetate + NADH + H+ (R00342, EC 1.1.1.37). Catalysed by malate dehydrogenase: mdh (PAF20_03225).

Reaction sequence 4 (genes listed for only part of it)
1. Oxaloacetate + Propanoyl-CoA <=> 2-Methylcitrate. 2-Methylcitrate + CoA <=> Propanoyl-CoA + Oxaloacetate + H2O (R00931, EC 2.3.3.5). Catalysed by 2-methylcitrate synthase: prpC.
2. 2-Methylcitrate => 2-Methyl-trans-aconitate. Reaction R11263.
3. 2-Methyl-trans-aconitate => (Z)-But-2-ene-1,2,3-tricarboxylate. Reaction R11264.
* Alternative to steps 2-3: 2-Methylcitrate => (Z)-But-2-ene-1,2,3-tricarboxylate. 2-Methylcitrate <=> (Z)-But-2-ene-1,2,3-tricarboxylate + H2O (R04424, EC 4.2.1.79). Catalysed by 2-methylcitrate dehydratase: PAF20_13390.
4. (Z)-But-2-ene-1,2,3-tricarboxylate <=> (2S,3R)-3-Hydroxybutane-1,2,3-tricarboxylate. (2S,3R)-3-Hydroxybutane-1,2,3-tricarboxylate <=> (Z)-But-2-ene-1,2,3-tricarboxylate + H2O (R04425, EC 4.2.1.99). Catalysed by aconitate hydratase 2 / 2-methylisocitrate dehydratase: PAF20_14400; aconitate hydratase A / 2-methylisocitrate dehydratase: acnA.
5. (2S,3R)-3-Hydroxybutane-1,2,3-tricarboxylate <=> Succinate. (2S,3R)-3-Hydroxybutane-1,2,3-tricarboxylate <=> Pyruvate + Succinate (R00409, EC 4.1.3.30). Catalysed by isocitrate/methylisocitrate lyase: PAF20_13415; methylisocitrate lyase: prpB (PAF20_13380).
6. Succinate <=> Fumarate. Reaction R02164 (sdhA, PAF20_03270, sdhC, PAF20_03250), as in step 8 of reaction sequence 3.
7. Fumarate <=> (S)-Malate. Reaction R01082 (fumC), as in step 9 of reaction sequence 3.
8. (S)-Malate <=> Oxaloacetate. Reaction R00342 (mdh), as in step 10 of reaction sequence 3.

Reaction sequence 5
1. Acetyl-CoA + Oxaloacetate <=> Citrate. Reaction R00351 (gltA, prpC), as in step 1 of reaction sequence 3.
2. Citrate => cis-Aconitate. Reaction R01325 (PAF20_14400, acnA), as in step 2 of reaction sequence 3.
3. cis-Aconitate => Isocitrate. Reaction R01900 (PAF20_14400, acnA), as in step 2 of reaction sequence 3.
4. Isocitrate => Glyoxylate. Isocitrate <=> Succinate + Glyoxylate (R00479, EC 4.1.3.1). Catalysed by isocitrate/methylisocitrate lyase: PAF20_13415.
5. Acetyl-CoA + Glyoxylate <=> (S)-Malate. (S)-Malate + CoA <=> Acetyl-CoA + H2O + Glyoxylate (R00472, EC 2.3.3.9). Catalysed by malate synthase: PAF20_14000.
6. (S)-Malate <=> Oxaloacetate. Reaction R00342 (mdh), as in step 10 of reaction sequence 3.

Reaction sequence 6
1. beta-D-Glucose 6-phosphate => D-Glucono-1,5-lactone 6-phosphate. Reaction R02736 (zwf), as in step 1 of reaction sequence 1.
2. D-Glucono-1,5-lactone 6-phosphate => 6-Phospho-D-gluconate. Reaction R02035 (pgl), as in step 2 of reaction sequence 1.
3. 6-Phospho-D-gluconate => 2-Dehydro-3-deoxy-6-phospho-D-gluconate. 6-Phospho-D-gluconate <=> 2-Dehydro-3-deoxy-6-phospho-D-gluconate + H2O (R02036, EC 4.2.1.12). Catalysed by phosphogluconate dehydratase: edd (PAF20_11170).
4. 2-Dehydro-3-deoxy-6-phospho-D-gluconate <=> D-Glyceraldehyde 3-phosphate + Pyruvate (R05605, EC 4.1.2.14). Catalysed by 2-dehydro-3-deoxyphosphogluconate aldolase / (4S)-4-hydroxy-2-oxoglutarate aldolase: eda (PAF20_06865), eda (PAF20_11135).

Reaction sequence 7
1. Glycine + Lipoylprotein <=> [Protein]-S8-aminomethyldihydrolipoyllysine + CO2 (R03425, EC 1.4.4.2). Catalysed by glycine cleavage system P protein (glycine dehydrogenase): gcvP (PAF20_15820).
2. [Protein]-S8-aminomethyldihydrolipoyllysine + Tetrahydrofolate <=> Dihydrolipoylprotein + 5,10-Methylenetetrahydrofolate + Ammonia (R04125, EC 2.1.2.10). Catalysed by glycine cleavage system T protein (aminomethyltransferase): gcvT (PAF20_15805).
3. Dihydrolipoylprotein => Lipoylprotein. Dihydrolipoylprotein + NAD+ <=> Lipoylprotein + NADH + H+ (R03815, EC 1.8.1.4). Catalysed by dihydrolipoyl dehydrogenase: lpdA.
4. From the substrate of step 2: Glycine + Tetrahydrofolate => Ammonia + 5,10-Methylenetetrahydrofolate. Glycine + Tetrahydrofolate + NAD+ <=> 5,10-Methylenetetrahydrofolate + Ammonia + CO2 + NADH + H+ (R01221, EC 1.4.1.27). Catalysed by glycine cleavage system P protein (glycine dehydrogenase): gcvP; dihydrolipoyl dehydrogenase: lpdA; glycine cleavage system T protein (aminomethyltransferase): gcvT; glycine cleavage system H protein: gcvH (PAF20_15810).

Reaction sequence 8
1. 3-Phospho-D-glycerate => 3-Phosphonooxypyruvate. 3-Phospho-D-glycerate + NAD+ <=> 3-Phosphonooxypyruvate + NADH + H+ (R01513, EC 1.1.1.95). Catalysed by D-3-phosphoglycerate dehydrogenase / 2-oxoglutarate reductase: serA (PAF20_00715), PAF20_06875, PAF20_10705.
2. 3-Phosphonooxypyruvate => O-Phospho-L-serine. O-Phospho-L-serine + 2-Oxoglutarate <=> 3-Phosphonooxypyruvate + L-Glutamate (R04173, EC 2.6.1.52). Catalysed by phosphoserine aminotransferase: PAF20_00720.
3. O-Phospho-L-serine => L-Serine. O-Phospho-L-serine + H2O <=> L-Serine + Orthophosphate (R00582, EC 3.1.3.3). Catalysed by phosphoserine phosphatase: serB (PAF20_15335).

Reaction sequence 9
1. L-Serine => O-Acetyl-L-serine. L-Serine + Acetyl-CoA <=> O-Acetyl-L-serine + CoA (R00586, EC 2.3.1.30). Catalysed by serine O-acetyltransferase: cysE (PAF20_07940).
2. O-Acetyl-L-serine + Hydrogen sulfide => L-Cysteine. O-Acetyl-L-serine + Hydrogen sulfide <=> L-Cysteine + Acetate (R00897, EC 2.5.1.47). Catalysed by cysteine synthase: PAF20_04705.

Reaction sequence 10
1. (S)-Malate <=> Pyruvate + CO2. (S)-Malate + NADP+ <=> Pyruvate + CO2 + NADPH + H+ (R00216, EC 1.1.1.40). Catalysed by malate dehydrogenase (oxaloacetate-decarboxylating)(NADP+): PAF20_07420, PAF20_11615, PAF20_16090.
2. Pyruvate => Phosphoenolpyruvate. ATP + Pyruvate + Orthophosphate <=> AMP + Phosphoenolpyruvate + Diphosphate (R00206, EC 2.7.9.1). Catalysed by pyruvate, orthophosphate dikinase: PAF20_11335.

Reaction sequence 11 (genes listed for only part of it)
1. CO2 + D-Ribulose 1,5-bisphosphate => 3-Phospho-D-glycerate. Reaction R00024.
2. 3-Phospho-D-glycerate <=> 3-Phospho-D-glyceroyl phosphate. Reaction R01512 (PAF20_03385), as in step 7 of reaction sequence 2.
3. 3-Phospho-D-glyceroyl phosphate <=> D-Glyceraldehyde 3-phosphate. Reaction R01061 (gap), as in step 6 of reaction sequence 2.
4. D-Glyceraldehyde 3-phosphate <=> Glycerone phosphate. Reaction R01015 (tpiA), as in step 5 of reaction sequence 2.
5. D-Glyceraldehyde 3-phosphate + Glycerone phosphate <=> D-Fructose 1,6-bisphosphate. Reaction R01068 (PAF20_09705), as in step 4 of reaction sequence 2.
6. D-Fructose 1,6-bisphosphate => D-Fructose 6-phosphate. D-Fructose 1,6-bisphosphate + H2O <=> D-Fructose 6-phosphate + Orthophosphate (R00762, EC 3.1.3.11). Catalysed by fructose-1,6-bisphosphatase II / sedoheptulose-1,7-bisphosphatase: glpX (PAF20_05430).
7. D-Fructose 6-phosphate + D-Glyceraldehyde 3-phosphate <=> D-Erythrose 4-phosphate + D-Xylulose 5-phosphate. Reaction R01067 (tkt, PAF20_17620, PAF20_17625), as in step 8 of reaction sequence 1.
8. D-Erythrose 4-phosphate + Glycerone phosphate => Sedoheptulose 1,7-bisphosphate. Sedoheptulose 1,7-bisphosphate <=> Glycerone phosphate + D-Erythrose 4-phosphate (R01829, EC 4.1.2.13). Catalysed by fructose-bisphosphate aldolase, class I: PAF20_09705.
9. From the product of step 7: D-Erythrose 4-phosphate + D-Fructose 6-phosphate <=> Sedoheptulose 7-phosphate + D-Glyceraldehyde 3-phosphate. Reaction R08575 (fsa), as in step 7 of reaction sequence 1.
10. From the product of step 8: Sedoheptulose 1,7-bisphosphate => Sedoheptulose 7-phosphate. Sedoheptulose 1,7-bisphosphate + H2O <=> Sedoheptulose 7-phosphate + Orthophosphate (R01845, EC 3.1.3.11, 3.1.3.37). Catalysed by fructose-1,6-bisphosphatase II / sedoheptulose-1,7-bisphosphatase: glpX.
11. Sedoheptulose 7-phosphate + D-Glyceraldehyde 3-phosphate <=> D-Ribose 5-phosphate + D-Xylulose 5-phosphate. Reaction R01641 (tkt, PAF20_17620, PAF20_17625), as in step 6 of reaction sequence 1.
12. D-Ribose 5-phosphate <=> D-Ribulose 5-phosphate. Reaction R01056 (rpiA), as in step 5 of reaction sequence 1.
13. From the product of step 11: D-Xylulose 5-phosphate <=> D-Ribulose 5-phosphate. Reaction R01529 (rpe), as in step 4 of reaction sequence 1.
14. D-Ribulose 5-phosphate => D-Ribulose 1,5-bisphosphate. Reaction R01523.

Reaction sequence 12 (genes listed for only part of it)
1. D-Ribulose 1,5-bisphosphate => 2-Phosphoglycolate + 3-Phospho-D-glycerate. Reaction R03140.
2. 2-Phosphoglycolate => Glycolate. Reaction R01334.
3. Glycolate + Oxygen => Glyoxylate + Hydrogen peroxide. Reaction R00475.
4. Hydrogen peroxide => Oxygen. 2 Hydrogen peroxide <=> Oxygen + 2 H2O (R00009, EC 1.11.1.6). Catalysed by catalase: PAF20_10615, PAF20_12730.
5. From the product of step 3: Glyoxylate + L-Glutamate => 2-Oxoglutarate + Glycine. Glycine + 2-Oxoglutarate <=> Glyoxylate + L-Glutamate (R00372, EC 2.6.1.44). Catalysed by alanine-glyoxylate transaminase / serine-glyoxylate transaminase / serine-pyruvate transaminase: PAF20_08435.
* Alternative to step 5: Glyoxylate => Glycine. L-Alanine + Glyoxylate <=> Pyruvate + Glycine (R00369, EC 2.6.1.44). Catalysed by alanine-glyoxylate transaminase / serine-glyoxylate transaminase / serine-pyruvate transaminase: PAF20_08435.
6. Glycine => L-Serine. 5,10-Methylenetetrahydrofolate + Glycine + H2O <=> Tetrahydrofolate + L-Serine (R00945, EC 2.1.2.1). Catalysed by glycine hydroxymethyltransferase: PAF20_10420.
7. L-Serine + Glyoxylate <=> Hydroxypyruvate + Glycine (R00588, EC 2.6.1.45). Catalysed by alanine-glyoxylate transaminase / serine-glyoxylate transaminase / serine-pyruvate transaminase: PAF20_08435.
8. Hydroxypyruvate => D-Glycerate. Reaction R01388 or R01392.
9. D-Glycerate => 3-Phospho-D-glycerate. Reaction R01514.
10. From the product of step 7: Glycine => Ammonia. Reaction R01221 (gcvP, lpdA, gcvT, gcvH), as in step 4 of reaction sequence 7.

Further reactions
* Acetyl-CoA => Malonyl-CoA. ATP + Acetyl-CoA + HCO3- <=> ADP + Orthophosphate + Malonyl-CoA (R00742, EC 6.4.1.2). Catalysed by acetyl-CoA carboxylase, biotin carboxylase subunit: accC (PAF20_12450); acetyl-CoA carboxylase carboxyl transferase subunit alpha: PAF20_01690; acetyl-CoA carboxylase carboxyl transferase subunit beta: accD (PAF20_07905); acetyl-CoA carboxylase biotin carboxyl carrier protein: accB (PAF20_12445); acetyl-CoA/propionyl-CoA/long-chain acyl-CoA carboxylase, biotin carboxylase, biotin carboxyl carrier protein: PAF20_17210.
* 3-Hydroxypropionyl-CoA => Propenoyl-CoA. 3-Hydroxypropionyl-CoA <=> Propenoyl-CoA + H2O (R03045, EC 4.2.1.17). Catalysed by 3-hydroxyacyl-CoA dehydrogenase / enoyl-CoA hydratase / 3-hydroxybutyryl-CoA epimerase: PAF20_09575.
* Propanoyl-CoA => (S)-Methylmalonyl-CoA. ATP + Propanoyl-CoA + HCO3- <=> ADP + Orthophosphate + (S)-Methylmalonyl-CoA (R01859, EC 6.4.1.3). Catalysed by acetyl-CoA/propionyl-CoA/long-chain acyl-CoA carboxylase, biotin carboxylase, biotin carboxyl carrier protein: PAF20_17210.
* Crotonoyl-CoA <=> (S)-3-Hydroxybutanoyl-CoA. (S)-3-Hydroxybutanoyl-CoA <=> Crotonoyl-CoA + H2O (R03026, EC 4.2.1.150, 4.2.1.17). Catalysed by short-chain-enoyl-CoA hydratase: PAF20_07505, PAF20_16690; 3-hydroxyacyl-CoA dehydrogenase / enoyl-CoA hydratase / 3-hydroxybutyryl-CoA epimerase: PAF20_09575.
* (S)-3-Hydroxybutanoyl-CoA <=> Acetoacetyl-CoA. (S)-3-Hydroxybutanoyl-CoA + NAD+ <=> Acetoacetyl-CoA + NADH + H+ (R01975, EC 1.1.1.35). Catalysed by 3-hydroxyacyl-CoA dehydrogenase / enoyl-CoA hydratase / 3-hydroxybutyryl-CoA epimerase: PAF20_09575; 3-hydroxyacyl-CoA dehydrogenase: PAF20_10555, PAF20_13155, PAF20_14155.
* Acetoacetyl-CoA <=> Acetyl-CoA. 2 Acetyl-CoA <=> CoA + Acetoacetyl-CoA (R00238, EC 2.3.1.16, 2.3.1.9). Catalysed by acetyl-CoA C-acetyltransferase: PAF20_00945, PAF20_09565, PAF20_11175, PAF20_13160, PAF20_15860.
* Acetoacetyl-CoA <=> (R)-3-Hydroxybutanoyl-CoA. (R)-3-Hydroxybutanoyl-CoA + NADP+ <=> Acetoacetyl-CoA + NADPH + H+ (R01977, EC 1.1.1.36). Catalysed by acetoacetyl-CoA reductase: phbB (PAF20_00940).
* Pyruvate => Oxaloacetate. ATP + Pyruvate + HCO3- <=> ADP + Orthophosphate + Oxaloacetate (R00344, EC 6.4.1.1). Catalysed by pyruvate carboxylase: PAF20_07600.
* D-Glycerate => 2-Phospho-D-glycerate. D-Glycerate + ATP <=> 2-Phospho-D-glycerate + ADP (R08572, EC 2.7.1.165). Catalysed by glycerate 2-kinase: PAF20_07445.
* Acetate <=> Acetyl phosphate. ATP + Acetate <=> ADP + Acetyl phosphate (R00315, EC 2.7.2.1). Catalysed by acetate kinase: PAF20_14275.
* Acetate => Acetyl-CoA. ATP + Acetate + CoA <=> AMP + Diphosphate + Acetyl-CoA (R00235, EC 6.2.1.1). Catalysed by acetyl-CoA synthetase: PAF20_08135, acs (PAF20_09985).
* 10-Formyltetrahydrofolate => 5,10-Methenyltetrahydrofolate. 5,10-Methenyltetrahydrofolate + H2O <=> 10-Formyltetrahydrofolate + H+ (R01655, EC 3.5.4.9). Catalysed by methylenetetrahydrofolate dehydrogenase (NADP+) / methenyltetrahydrofolate cyclohydrolase: folD (PAF20_16590).
* 5,10-Methenyltetrahydrofolate => 5,10-Methylenetetrahydrofolate. 5,10-Methylenetetrahydrofolate + NADP+ <=> 5,10-Methenyltetrahydrofolate + NADPH (R01220, EC 1.5.1.5). Catalysed by methylenetetrahydrofolate dehydrogenase (NADP+) / methenyltetrahydrofolate cyclohydrolase: folD.
* 5,10-Methylenetetrahydrofolate => 5-Methyltetrahydrofolate. 5-Methyltetrahydrofolate + NAD+ <=> 5,10-Methylenetetrahydrofolate + NADH + H+ (R07168, EC 1.5.1.54). Catalysed by methylenetetrahydrofolate reductase (NADH): metF (PAF20_16525).
* 3-Oxopropanoate => Acetyl-CoA. 3-Oxopropanoate + CoA + NAD+ <=> Acetyl-CoA + CO2 + NADH + H+ (R00705, EC 1.2.1.18, 1.2.1.27). Catalysed by malonate-semialdehyde dehydrogenase (acetylating) / methylmalonate-semialdehyde dehydrogenase: PAF20_11850.
* 3-Oxopropanoate => Acetyl-CoA. 3-Oxopropanoate + CoA + NADP+ <=> Acetyl-CoA + CO2 + NADPH + H+ (R00706, EC 1.2.1.18). Catalysed by malonate-semialdehyde dehydrogenase (acetylating) / methylmalonate-semialdehyde dehydrogenase: PAF20_11850.
* 2-Dehydro-3-deoxy-D-gluconate => 2-Dehydro-3-deoxy-6-phospho-D-gluconate. ATP + 2-Dehydro-3-deoxy-D-gluconate <=> ADP + 2-Dehydro-3-deoxy-6-phospho-D-gluconate (R01541, EC 2.7.1.45). Catalysed by 2-dehydro-3-deoxygluconokinase: PAF20_13370.
* Oxaloacetate => Phosphoenolpyruvate. ATP + Oxaloacetate <=> ADP + Phosphoenolpyruvate + CO2 (R00341, EC 4.1.1.49). Catalysed by phosphoenolpyruvate carboxykinase (ATP): PAF20_12005.
* D-Ribose 5-phosphate <=> 5-Phospho-alpha-D-ribose 1-diphosphate. ATP + D-Ribose 5-phosphate <=> AMP + 5-Phospho-alpha-D-ribose 1-diphosphate (R01049, EC 2.7.6.1). Catalysed by ribose-phosphate pyrophosphokinase: PAF20_10140.
* 2-Oxoglutarate <=> L-Glutamate. L-Glutamate + NADP+ + H2O <=> 2-Oxoglutarate + Ammonia + NADPH + H+ (R00248, EC 1.4.1.3). Catalysed by glutamate dehydrogenase (NAD(P)+): PAF20_00310.
* Pyruvate => Acetyl-CoA. Pyruvate + CoA + NAD+ <=> Acetyl-CoA + CO2 + NADH + H+ (R00209, EC 1.2.1.104). Catalysed by pyruvate dehydrogenase E1 component subunit alpha: pdhA (PAF20_07710); pyruvate dehydrogenase E1 component subunit beta: PAF20_07715; dihydrolipoyl dehydrogenase: lpdA; pyruvate dehydrogenase E2 component (dihydrolipoyllysine-residue acetyltransferase): PAF20_07720.
* (S)-3-Hydroxybutanoyl-CoA <=> Acetoacetyl-CoA. (S)-3-Hydroxybutanoyl-CoA + NADP+ <=> Acetoacetyl-CoA + NADPH + H+ (R01976, EC 1.1.1.157). Catalysed by 3-hydroxybutyryl-CoA dehydrogenase: PAF20_07205, PAF20_11970.
* 2-Oxoglutarate => Succinyl-CoA. 2-Oxoglutarate + CoA + NAD+ <=> Succinyl-CoA + CO2 + NADH + H+ (R08549, EC 1.2.1.105). Catalysed by 2-oxoglutarate dehydrogenase E1 component: PAF20_03195; dihydrolipoyl dehydrogenase: lpdA; 2-oxoglutarate dehydrogenase E2 component (dihydrolipoamide succinyltransferase): odhB.
* alpha-D-Glucose 6-phosphate <=> beta-D-Fructose 6-phosphate (R02740, EC 5.3.1.9). Catalysed by glucose-6-phosphate isomerase: pgi; glucose-6-phosphate isomerase, archaeal: PAF20_06860.
* L-Serine => Ammonia + Pyruvate. L-Serine <=> Pyruvate + Ammonia (R00220, EC 4.3.1.17, 4.3.1.19). Catalysed by L-serine dehydratase: PAF20_05385; threonine dehydratase: eutB (PAF20_08320), PAF20_08440, ilvA (PAF20_15850).
* D-Gluconic acid => 6-Phospho-D-gluconate. ATP + D-Gluconic acid <=> ADP + 6-Phospho-D-gluconate (R01737, EC 2.7.1.12). Catalysed by gluconokinase: PAF20_17485.
* Formaldehyde => Formate. S-Formylglutathione + H2O <=> Formate + Glutathione (R00527, EC 3.1.2.12). Catalysed by S-formylglutathione hydrolase: fghA (PAF20_07555).
* Formaldehyde => Formate. S-(Hydroxymethyl)glutathione + NAD+ <=> S-Formylglutathione + NADH + H+ (R06983, EC 1.1.1.284). Catalysed by S-(hydroxymethyl)glutathione dehydrogenase / alcohol dehydrogenase: PAF20_07565.

This pathway is Carbon metabolism - Paracoccus albus.
KEGG pathway pals01200
Class: Pathway map

Carbon metabolism is the most basic aspect of life. This map presents an overall view of central carbon metabolism, where the number of carbons is shown for each compound denoted by a circle, excluding a cofactor (CoA, CoM, THF, or THMPT) that is replaced by an asterisk. The map contains carbon utilization pathways of glycolysis (map00010), pentose phosphate pathway (map00030), and citrate cycle (map00020), and six known carbon fixation pathways (map00710 and map00720) as well as some pathways of methane metabolism (map00680). The six carbon fixation pathways are: (1) reductive pentose phosphate cycle (Calvin cycle) in plants and cyanobacteria that perform oxygenic photosynthesis, (2) reductive citrate cycle in photosynthetic green sulfur bacteria and some chemolithoautotrophs, (3) 3-hydroxypropionate bi-cycle in photosynthetic green nonsulfur bacteria, two variants of 4-hydroxybutyrate pathways in Crenarchaeota called (4) hydroxypropionate-hydroxybutyrate cycle and (5) dicarboxylate-hydroxybutyrate cycle, and (6) reductive acetyl-CoA pathway in methanogenic bacteria.

Modules complete in this genome
* Serine biosynthesis, glycerate-3P => serine (M00020)
* Cysteine biosynthesis, serine => cysteine (M00021)
* Citrate cycle, first carbon oxidation, oxaloacetate => 2-oxoglutarate (M00010)
* Citrate cycle, second carbon oxidation, 2-oxoglutarate => oxaloacetate (M00011)
* Glyoxylate cycle (M00012)
* Glycolysis, core module involving three-carbon compounds (M00002)
* Pentose phosphate pathway (Pentose phosphate cycle) (M00004)
* PRPP biosynthesis, ribose-5P => PRPP (M00005)
* Pentose phosphate pathway, oxidative phase, glucose-6P => ribulose-5P (M00006)
* Glycolysis (Embden-Meyerhof pathway), glucose => pyruvate (M00001)
* Pentose phosphate pathway, non-oxidative phase, fructose-6P => ribose-5P (M00007)
* Entner-Doudoroff pathway, glucose-6P => glyceraldehyde-3P + pyruvate (M00008)
* Citrate cycle (TCA cycle, Krebs cycle) (M00009)
* Glycine cleavage system (M00621)
* Pyruvate oxidation, pyruvate => acetyl-CoA (M00307)
* CAM (Crassulacean acid metabolism), light (M00169)
* Methylcitrate cycle (M00982)
